# Taurine and hypotaurine metabolism - Bacillus amyloliquefaciens IT-45
KEGG pathway bami00430
Organism: Bacillus amyloliquefaciens IT-45 (Prokaryotes > Bacteria > Bacilli > Bacillus)
Genes are placed on KEGG's reference pathway by orthology. The organism may not use every step.
Class: Metabolism > Metabolism of other amino acids

Phosphate acetyltransferase-acetate kinase pathway, acetyl-CoA => acetate (module M00579, complete in this genome)
1. Acetyl-CoA <=> Acetyl phosphate. Acetyl-CoA + Orthophosphate <=> CoA + Acetyl phosphate (R00230, EC 2.3.1.8). Catalysed by phosphate acetyltransferase: eutD (KSO_001635).
2. Acetyl phosphate <=> Acetate. ATP + Acetate <=> ADP + Acetyl phosphate (R00315, EC 2.7.2.1). Catalysed by acetate kinase: KSO_005825.

Further reactions
- L-Glutamate => 2-Oxoglutarate. L-Glutamate + NAD+ + H2O <=> 2-Oxoglutarate + Ammonia + NADH + H+ (R00243, EC 1.4.1.2). Catalysed by glutamate dehydrogenase: KSO_001565, KSO_008855.
- Taurine => 5-L-Glutamyl-taurine. (5-L-Glutamyl)-peptide + Taurine <=> Peptide + 5-L-Glutamyl-taurine (R01687, EC 2.3.2.2). Catalysed by gamma-glutamyltranspeptidase / glutathione hydrolase: KSO_010095.
- Taurine + Pyruvate <=> Sulfoacetaldehyde + L-Alanine (R05652, EC 2.6.1.77). Catalysed by taurine-pyruvate aminotransferase: KSO_015115.
- L-Alanine <=> Pyruvate. L-Alanine + NAD+ + H2O <=> Pyruvate + Ammonia + NADH + H+ (R00396, EC 1.4.1.1). Catalysed by alanine dehydrogenase: KSO_004655.

Modules complete in this genome
- Phosphate acetyltransferase-acetate kinase pathway, acetyl-CoA => acetate (M00579)
